# De Novo Triacylglycerol Biosynthesis TG(22:0/i-15:0/17:0) (SMP0036572, PW037474)

Organism: Homo sapiens
Category: Metabolic

## Steps
1. NADH + Dihydroxyacetone phosphate + Hydrogen Ion => NAD + Glycerol 3-phosphate; catalyst: Glycerol-3-phosphate dehydrogenase [NAD(+)], cytoplasmic (GPD1)
2. Docosanoyl-CoA + Glycerol 3-phosphate => Coenzyme A + LPA(22:0/0:0); catalyst: Glycerol-3-phosphate acyltransferase 1, mitochondrial (GPAM)
3. Isopentadecanoyl-CoA + LPA(22:0/0:0) => Coenzyme A + PA(22:0/i-15:0); catalyst: 1-acyl-sn-glycerol-3-phosphate acyltransferase alpha (AGPAT1)
4. PA(22:0/i-15:0) + Water => DG(22:0/i-15:0/0:0) + Phosphate; catalyst: Phosphatidate phosphatase LPIN1 (LPIN1)
5. Heptadecanoyl-CoA + DG(22:0/i-15:0/0:0) => Coenzyme A + TG(22:0/i-15:0/17:0); catalyst: Diacylglycerol O-acyltransferase 1 (DGAT1)

## Linked pathways
Glycolysis via Dihydroxyacetone phosphate

## Proteins
Glycerol-3-phosphate acyltransferase 1, mitochondrial (GPAM, Q9HCL2); Glycerol-3-phosphate dehydrogenase [NAD(+)], cytoplasmic (GPD1, P21695); 1-acyl-sn-glycerol-3-phosphate acyltransferase alpha (AGPAT1, Q99943); Diacylglycerol O-acyltransferase 1 (DGAT1, O75907); Phosphatidate phosphatase LPIN1 (LPIN1, Q14693)

## Metabolites
Coenzyme A; DG(22:0/i-15:0/0:0); Dihydroxyacetone phosphate; Docosanoyl-CoA; Glycerol 3-phosphate; Heptadecanoyl-CoA; Hydrogen Ion; Isopentadecanoyl-CoA; LPA(22:0/0:0); NAD; NADH; PA(22:0/i-15:0); Phosphate; TG(22:0/i-15:0/17:0); Water

## Description
A triglyceride (TG, triacylglycerol, TAG, or triacylglyceride) is an ester derived from glycerol and three fatty acids. Triglycerides are the main constituents of body fat in humans and other animals, as well as vegetable fat. They are also present in the blood to enable the bidirectional transference of adipose fat and blood glucose from the liver, and are a major component of human skin oils. (Wikipedia) De novo biosynthesis of triglycerides is also known as the phosphatidic acid pathway, and it is mainly associated with the liver and adipose tissue. All membrane-localized enzymes are coloured dark green in the image. First, dihydroxyacetone phosphate (or glycerone phosphate) from glycolysis is used by the cytosolic enzyme glycerol-3-phosphate dehydrogenase [NAD(+)] to synthesize sn-glycerol 3-phosphate. Second, the mitochondrial outer membrane enzyme glycerol-3-phosphate acyltransferase esterifies an acyl-group to the sn-1 position of sn-glycerol 3-phosphate to form 1-acyl-sn-glycerol 3-phosphate (lysophosphatidic acid or LPA). The next three steps are localized to the endoplasmic reticulum membrane. The enzyme 1-acyl-sn-glycerol-3-phosphate acyltransferase converts LPA into phosphatidic acid (1,2-diacyl-sn-glycerol 3-phosphate) by esterifying an acyl-group to the sn-2 position of the glycerol backbone. Next, magnesium-dependent phosphatidate phosphatase catalyzes the conversion of phosphatidic acid into diacylglycerol. Last, the enzyme diacylglycerol O-acyltransferase synthesizes triacylglycerol from diacylglycerol and a fatty acyl-CoA.

## References
PMID 18238778, PMID 21873652, PMID 16214399, PMID 8944226, PMID 24549054, PMID 7772607, PMID 14702039, PMID 17974005